Pathway: Biosynthesis of nucleotide sugars - Pantoea ananatis LMG 20103
KEGG pathway pam01250
Organism: Pantoea ananatis LMG 20103 (Prokaryotes > Bacteria > Enterobacteria > Pantoea)
Genes are placed on KEGG's reference pathway by orthology. The organism may not use every step.
Class: Pathway map

UDP-MurNAc biosynthesis, Fru-6P => UDP-MurNAc (module M00995, complete in this genome):
1. D-Fructose 6-phosphate => D-Glucosamine 6-phosphate. L-Glutamine + D-Fructose 6-phosphate <=> L-Glutamate + D-Glucosamine 6-phosphate (R00768, EC 2.6.1.16). Catalysed by glutamine---fructose-6-phosphate transaminase (isomerizing): glmS (PANA_0030).
2. D-Glucosamine 6-phosphate => alpha-D-Glucosamine 1-phosphate. alpha-D-Glucosamine 1-phosphate <=> D-Glucosamine 6-phosphate (R02060, EC 5.4.2.10). Catalysed by phosphoglucosamine mutase: glmM (PANA_0453).
3. alpha-D-Glucosamine 1-phosphate => N-Acetyl-alpha-D-glucosamine 1-phosphate. Acetyl-CoA + alpha-D-Glucosamine 1-phosphate <=> CoA + N-Acetyl-alpha-D-glucosamine 1-phosphate (R05332, EC 2.3.1.157). Catalysed by bifunctional UDP-N-acetylglucosamine pyrophosphorylase / glucosamine-1-phosphate N-acetyltransferase: glmU (PANA_0029).
4. N-Acetyl-alpha-D-glucosamine 1-phosphate => UDP-N-acetyl-alpha-D-glucosamine. UTP + N-Acetyl-alpha-D-glucosamine 1-phosphate <=> Diphosphate + UDP-N-acetyl-alpha-D-glucosamine (R00416, EC 2.7.7.23). Catalysed by bifunctional UDP-N-acetylglucosamine pyrophosphorylase / glucosamine-1-phosphate N-acetyltransferase: glmU.
5. UDP-N-acetyl-alpha-D-glucosamine => UDP-N-acetyl-3-(1-carboxyvinyl)-D-glucosamine. Phosphoenolpyruvate + UDP-N-acetyl-alpha-D-glucosamine <=> UDP-N-acetyl-3-(1-carboxyvinyl)-D-glucosamine + Orthophosphate (R00660, EC 2.5.1.7). Catalysed by UDP-N-acetylglucosamine 1-carboxyvinyltransferase: murA (PANA_0438).
6. UDP-N-acetyl-3-(1-carboxyvinyl)-D-glucosamine => UDP-N-acetylmuramate. UDP-N-acetylmuramate + NAD+ <=> UDP-N-acetyl-3-(1-carboxyvinyl)-D-glucosamine + NADH + H+ (R03191, EC 1.3.1.98). Catalysed by UDP-N-acetylmuramate dehydrogenase: murB (PANA_0206). Alternatively: UDP-N-acetylmuramate + NADP+ <=> UDP-N-acetyl-3-(1-carboxyvinyl)-D-glucosamine + NADPH + H+ (R03192, EC 1.3.1.98). Catalysed by UDP-N-acetylmuramate dehydrogenase: murB.

ADP-LDmanHep biosynthesis, sedoheptulose-7P => ADP-LDmanHep (module M00064, complete in this genome):
1. Sedoheptulose 7-phosphate <=> D-glycero-beta-D-manno-Heptose 7-phosphate (R05645, EC 5.3.1.28). Catalysed by D-sedoheptulose 7-phosphate isomerase: gmhA (PANA_0877).
2. D-glycero-beta-D-manno-Heptose 7-phosphate => D-glycero-beta-D-manno-Heptose 1,7-bisphosphate. ATP + D-glycero-beta-D-manno-Heptose 7-phosphate <=> ADP + D-glycero-beta-D-manno-Heptose 1,7-bisphosphate (R05646, EC 2.7.1.167). Catalysed by D-beta-D-heptose 7-phosphate kinase / D-beta-D-heptose 1-phosphate adenosyltransferase: hldE (PANA_3379).
3. D-glycero-beta-D-manno-Heptose 1,7-bisphosphate => D-glycero-beta-D-manno-Heptose 1-phosphate. D-glycero-beta-D-manno-Heptose 1,7-bisphosphate + H2O <=> D-glycero-beta-D-manno-Heptose 1-phosphate + Orthophosphate (R05647, EC 3.1.3.82). Catalysed by D-glycero-D-manno-heptose 1,7-bisphosphate phosphatase: gmhB (PANA_0823).
4. D-glycero-beta-D-manno-Heptose 1-phosphate => ADP-D-glycero-beta-D-manno-heptose. ATP + D-glycero-beta-D-manno-Heptose 1-phosphate <=> Diphosphate + ADP-D-glycero-beta-D-manno-heptose (R05644, EC 2.7.7.70). Catalysed by D-beta-D-heptose 7-phosphate kinase / D-beta-D-heptose 1-phosphate adenosyltransferase: hldE.
5. ADP-D-glycero-beta-D-manno-heptose <=> ADP-L-glycero-beta-D-manno-heptose (R05176, EC 5.1.3.20). Catalysed by ADP-L-glycero-D-manno-heptose 6-epimerase: hldD (PANA_3886).

CMP-KDO biosynthesis, ribulose-5P => CMP-KDO (module M00063, complete in this genome):
1. D-Ribulose 5-phosphate => D-Arabinose 5-phosphate. D-Arabinose 5-phosphate <=> D-Ribulose 5-phosphate (R01530, EC 5.3.1.13). Catalysed by arabinose-5-phosphate isomerase: kdsD (PANA_0430).
2. D-Arabinose 5-phosphate => 3-Deoxy-D-manno-octulosonate 8-phosphate. 3-Deoxy-D-manno-octulosonate 8-phosphate + Orthophosphate <=> Phosphoenolpyruvate + D-Arabinose 5-phosphate + H2O (R03254, EC 2.5.1.55). Catalysed by 2-dehydro-3-deoxyphosphooctonate aldolase (KDO 8-P synthase): kdsA (PANA_1646).
3. 3-Deoxy-D-manno-octulosonate 8-phosphate => 3-Deoxy-D-manno-octulosonate. 3-Deoxy-D-manno-octulosonate 8-phosphate + H2O <=> 3-Deoxy-D-manno-octulosonate + Orthophosphate (R03350, EC 3.1.3.45). Catalysed by 3-deoxy-D-manno-octulosonate 8-phosphate phosphatase (KDO 8-P phosphatase): kdsC (PANA_0429).
4. 3-Deoxy-D-manno-octulosonate => CMP-3-deoxy-D-manno-octulosonate. CTP + 3-Deoxy-D-manno-octulosonate <=> Diphosphate + CMP-3-deoxy-D-manno-octulosonate (R03351, EC 2.7.7.38). Catalysed by 3-deoxy-manno-octulosonate cytidylyltransferase (CMP-KDO synthetase): kdsB (PANA_1361).

UDP-Glc biosynthesis, Glc => UDP-Glc (module M00549, complete in this genome):
1. alpha-D-Glucose => alpha-D-Glucose 6-phosphate. ATP + alpha-D-Glucose <=> ADP + alpha-D-Glucose 6-phosphate (R01786, EC 2.7.1.2). Catalysed by glucokinase: glk (PANA_2744). Alternatively: Polyphosphate + alpha-D-Glucose <=> Polyphosphate + alpha-D-Glucose 6-phosphate (R02189, EC 2.7.1.63). Catalysed by polyphosphate glucokinase: PANA_4017.
2. alpha-D-Glucose 6-phosphate => D-Glucose 1-phosphate. D-Glucose 1-phosphate <=> alpha-D-Glucose 6-phosphate (R00959, EC 5.4.2.2). Catalysed by phosphoglucomutase: pgm (PANA_1156).
3. D-Glucose 1-phosphate => UDP-glucose. UTP + D-Glucose 1-phosphate <=> Diphosphate + UDP-glucose (R00289, EC 2.7.7.9). Catalysed by UTP--glucose-1-phosphate uridylyltransferase: galU (PANA_2094), galF (PANA_2494).

Und-P-alpha-L-Ara4N biosynthesis, UDP-Glc => UDP-L-Ara4FN => Und-P-alpha-L-Ara4N (module M00761, complete in this genome):
1. UDP-glucose => UDP-glucuronate. UDP-glucose + H2O + 2 NAD+ <=> UDP-glucuronate + 2 NADH + 2 H+ (R00286, EC 1.1.1.22). Catalysed by UDPglucose 6-dehydrogenase: udg (PANA_2093).
2. UDP-glucuronate => UDP-L-Ara4O. UDP-glucuronate + NAD+ <=> UDP-L-Ara4O + CO2 + NADH + H+ (R07658, EC 1.1.1.305). Catalysed by UDP-4-amino-4-deoxy-L-arabinose formyltransferase / UDP-glucuronic acid dehydrogenase (UDP-4-keto-hexauronic acid decarboxylating): arnA (PANA_4004).
3. UDP-L-Ara4O => UDP-L-Ara4N. UDP-L-Ara4O + L-Glutamate <=> UDP-L-Ara4N + 2-Oxoglutarate (R07659, EC 2.6.1.87). Catalysed by UDP-4-amino-4-deoxy-L-arabinose-oxoglutarate aminotransferase: arnB (PANA_4002).
4. UDP-L-Ara4N => UDP-L-Ara4FN. 10-Formyltetrahydrofolate + UDP-L-Ara4N <=> Tetrahydrofolate + UDP-L-Ara4FN (R07660, EC 2.1.2.13). Catalysed by UDP-4-amino-4-deoxy-L-arabinose formyltransferase / UDP-glucuronic acid dehydrogenase (UDP-4-keto-hexauronic acid decarboxylating): arnA.
5. UDP-L-Ara4FN => Undecaprenyl phosphate alpha-L-Ara4FN. UDP-L-Ara4FN + di-trans,poly-cis-Undecaprenyl phosphate <=> Undecaprenyl phosphate alpha-L-Ara4FN + UDP (R07661, EC 2.4.2.53). Catalysed by undecaprenyl-phosphate 4-deoxy-4-formamido-L-arabinose transferase: arnC (PANA_4003).
6. Undecaprenyl phosphate alpha-L-Ara4FN => Undecaprenyl phosphate alpha-L-Ara4N. Undecaprenyl phosphate alpha-L-Ara4FN + H2O <=> Undecaprenyl phosphate alpha-L-Ara4N + Formate (R07662, EC 3.5.1.-). Catalysed by undecaprenyl phosphate-alpha-L-ara4FN deformylase: yfbH (PANA_4005).

dTDP-L-Rha biosynthesis, Glc-1P => dTDP-L-Rha (module M00793, complete in this genome):
1. D-Glucose 1-phosphate => dTDP-glucose. dTTP + D-Glucose 1-phosphate <=> Diphosphate + dTDP-glucose (R02328, EC 2.7.7.24). Catalysed by glucose-1-phosphate thymidylyltransferase: rmlA2 (PANA_0152), rmlA (PANA_2266).
2. dTDP-glucose => dTDP-4-oxo-6-deoxy-D-glucose. dTDP-glucose <=> dTDP-4-oxo-6-deoxy-D-glucose + H2O (R06513, EC 4.2.1.46). Catalysed by dTDP-glucose 4,6-dehydratase: rffG (PANA_0151).
3. dTDP-4-oxo-6-deoxy-D-glucose <=> dTDP-4-dehydro-beta-L-rhamnose (R06514, EC 5.1.3.13). Catalysed by dTDP-4-dehydrorhamnose 3,5-epimerase: rfbC (PANA_2267), PANA_2268.
4. dTDP-4-dehydro-beta-L-rhamnose => dTDP-L-rhamnose. dTDP-L-rhamnose + NADP+ <=> dTDP-4-dehydro-beta-L-rhamnose + NADPH + H+ (R02777, EC 1.1.1.133). Catalysed by dTDP-4-dehydrorhamnose reductase: rfbD (PANA_2269).

dTDP-D-Fuc4NAc biosynthesis, Glc-1P => dTDP-D-Fuc4NAc (module M01025, complete in this genome):
1. D-Glucose 1-phosphate => dTDP-glucose. Reaction R02328 (rmlA2, rmlA), as in step 1 of module M00793.
2. dTDP-glucose => dTDP-4-oxo-6-deoxy-D-glucose. Reaction R06513 (rffG), as in step 2 of module M00793.
3. dTDP-4-oxo-6-deoxy-D-glucose => dTDP-4-amino-4,6-dideoxy-D-galactose. dTDP-4-amino-4,6-dideoxy-D-galactose + 2-Oxoglutarate <=> dTDP-4-oxo-6-deoxy-D-glucose + L-Glutamate (R04438, EC 2.6.1.59). Catalysed by dTDP-4-amino-4,6-dideoxygalactose transaminase: rffA (PANA_0154).
4. dTDP-4-amino-4,6-dideoxy-D-galactose => dTDP-4-acetamido-4,6-dideoxy-alpha-D-galactose. Acetyl-CoA + dTDP-4-amino-4,6-dideoxy-D-galactose <=> CoA + dTDP-4-acetamido-4,6-dideoxy-alpha-D-galactose (R10142, EC 2.3.1.210). Catalysed by dTDP-4-amino-4,6-dideoxy-D-galactose acyltransferase: rffC (PANA_0153).

GDP-Man biosynthesis, Fru-6P => GDP-Man (module M01000, complete in this genome):
1. D-Fructose 6-phosphate <=> D-Mannose 6-phosphate. D-Mannose 6-phosphate <=> D-Fructose 6-phosphate (R00772, EC 5.3.1.8). Catalysed by mannose-6-phosphate isomerase: manA (PANA_1832).
2. D-Mannose 6-phosphate <=> D-Mannose 1-phosphate (R01818, EC 5.4.2.8). Catalysed by phosphomannomutase: manB (PANA_2491).
3. D-Mannose 1-phosphate => GDP-mannose. GTP + D-Mannose 1-phosphate <=> Diphosphate + GDP-mannose (R00885, EC 2.7.7.13). Catalysed by mannose-1-phosphate guanylyltransferase: manC (PANA_2492).

GDP-6-deoxy-Tal biosynthesis, GDP-Man => GDP-6-deoxy-Tal (module M01019, complete in this genome):
1. GDP-mannose => GDP-4-dehydro-6-deoxy-D-mannose. GDP-mannose <=> GDP-4-dehydro-6-deoxy-D-mannose + H2O (R00888, EC 4.2.1.47). Catalysed by GDPmannose 4,6-dehydratase: gca (PANA_2485).
2. GDP-4-dehydro-6-deoxy-D-mannose => GDP-6-deoxy-D-talose. GDP-6-deoxy-D-talose + NAD+ <=> GDP-4-dehydro-6-deoxy-D-mannose + NADH + H+ (R03396, EC 1.1.1.135). Catalysed by GDP-6-deoxy-D-talose 4-dehydrogenase: gmd (PANA_2484). Alternatively: GDP-6-deoxy-D-talose + NADP+ <=> GDP-4-dehydro-6-deoxy-D-mannose + NADPH + H+ (R03398, EC 1.1.1.135). Catalysed by GDP-6-deoxy-D-talose 4-dehydrogenase: gmd.

UDP-Gal biosynthesis, Gal => UDP-Gal (module M00554, complete in this genome):
1. alpha-D-Galactose => alpha-D-Galactose 1-phosphate. ATP + alpha-D-Galactose <=> ADP + alpha-D-Galactose 1-phosphate (R01092, EC 2.7.1.6). Catalysed by galactokinase: galK (PANA_1202).
2. alpha-D-Galactose 1-phosphate => UDP-alpha-D-galactose. UDP-glucose + alpha-D-Galactose 1-phosphate <=> D-Glucose 1-phosphate + UDP-alpha-D-galactose (R00955, EC 2.7.7.12). Catalysed by UDPglucose--hexose-1-phosphate uridylyltransferase: galT (PANA_1203).

UDP-ManNAcA biosynthesis, UDP-GlcNAc => UDP-ManNAcA (module M01014, complete in this genome):
1. UDP-N-acetyl-alpha-D-glucosamine <=> UDP-N-acetyl-D-mannosamine (R00420, EC 5.1.3.14). Catalysed by UDP-N-acetylglucosamine 2-epimerase (non-hydrolysing): wecB (PANA_0149).
2. UDP-N-acetyl-D-mannosamine => UDP-N-acetyl-D-mannosaminouronate. UDP-N-acetyl-D-mannosamine + 2 NAD+ + H2O <=> UDP-N-acetyl-D-mannosaminouronate + 2 NADH + 2 H+ (R03317, EC 1.1.1.336). Catalysed by UDP-N-acetyl-D-mannosaminuronic acid dehydrogenase: wecC (PANA_0150).

GDP-DDmanHep biosynthesis, sedoheptulose-7P => GDP-DDmanHep (module M01028, partly present):
1. Sedoheptulose 7-phosphate <=> D-glycero-alpha-D-manno-Heptose 7-phosphate (R09769, EC 5.3.1.28). Catalysed by D-sedoheptulose 7-phosphate isomerase: gmhA.
2. D-glycero-alpha-D-manno-Heptose 7-phosphate => D-glycero-alpha-D-manno-Heptose 1,7-bisphosphate. Reaction R09770. No gene is listed for this step.
3. D-glycero-alpha-D-manno-Heptose 1,7-bisphosphate => D-glycero-alpha-D-manno-Heptose 1-phosphate. D-glycero-alpha-D-manno-Heptose 1,7-bisphosphate + H2O <=> D-glycero-alpha-D-manno-Heptose 1-phosphate + Orthophosphate (R09771, EC 3.1.3.83). Catalysed by D-glycero-D-manno-heptose 1,7-bisphosphate phosphatase: gmhB.
4. D-glycero-alpha-D-manno-Heptose 1-phosphate => GDP-D-glycero-alpha-D-manno-heptose. Reaction R09772. No gene is listed for this step.

Further reactions:
* 1,6-Anhydro-N-acetyl-beta-muramate => N-Acetylmuramic acid 6-phosphate. ATP + 1,6-Anhydro-N-acetyl-beta-muramate + H2O <=> ADP + N-Acetylmuramic acid 6-phosphate (R12755, EC 2.7.1.170). Catalysed by anhydro-N-acetylmuramic acid kinase: ydhH (PANA_1746).
* UDP-glucuronate <=> UDP-D-galacturonate (R01385, EC 5.1.3.6). Catalysed by UDP-glucuronate 4-epimerase: rfbB (PANA_2092).
* UDP-glucose <=> UDP-alpha-D-galactose (R00291, EC 5.1.3.2). Catalysed by UDP-glucose 4-epimerase: galE (PANA_2493).
* D-Glucose 1-phosphate => ADP-glucose. ATP + D-Glucose 1-phosphate <=> Diphosphate + ADP-glucose (R00948, EC 2.7.7.27). Catalysed by glucose-1-phosphate adenylyltransferase: glgC (PANA_3699).
* alpha-D-Glucose 6-phosphate <=> D-Fructose 6-phosphate (R13199, EC 5.3.1.9). Catalysed by glucose-6-phosphate isomerase: pgi (PANA_0246).
* D-Fructose => D-Fructose 6-phosphate. ATP + D-Fructose <=> ADP + D-Fructose 6-phosphate (R00760, EC 2.7.1.4). Catalysed by fructokinase: scrK (PANA_0330), mak (PANA_0949).

Modules complete in this genome:
* CMP-KDO biosynthesis, ribulose-5P => CMP-KDO (M00063)
* ADP-LDmanHep biosynthesis, sedoheptulose-7P => ADP-LDmanHep (M00064)
* UDP-Glc biosynthesis, Glc => UDP-Glc (M00549)
* Und-P-alpha-L-Ara4N biosynthesis, UDP-Glc => UDP-L-Ara4FN => Und-P-alpha-L-Ara4N (M00761)
* UDP-Gal biosynthesis, Gal => UDP-Gal (M00554)
* dTDP-L-Rha biosynthesis, Glc-1P => dTDP-L-Rha (M00793)
* UDP-GlcNAc biosynthesis, prokaryotes, Fru-6P => UDP-GlcNAc (M00909)
* UDP-MurNAc biosynthesis, Fru-6P => UDP-MurNAc (M00995)
* UDP-GlcA/GalA biosynthesis, UDP-Glc => UDP-GlcA => UDP-GalA (M00999)
* UDP-ManNAcA biosynthesis, UDP-GlcNAc => UDP-ManNAcA (M01014)
* dTDP-D-Fuc4NAc biosynthesis, Glc-1P => dTDP-D-Fuc4NAc (M01025)
* GDP-Man biosynthesis, Fru-6P => GDP-Man (M01000)
* GDP-6-deoxy-Tal biosynthesis, GDP-Man => GDP-6-deoxy-Tal (M01019)
